Glyoxylate and dicarboxylate metabolism in Lactobacillus plantarum WCFS1
Subsystem of AGORA2 Lactobacillus plantarum WCFS1, a genome-scale metabolic model of Lactobacillus plantarum WCFS1, version 2.01. It holds 8 reactions and 6 genes.
Reactions are grouped by the subsystem they have in other AGORA2 strains.

1. Glycolaldehyde Dehydrogenase, EC 1.2.1.21
   glycolaldehyde + Water + Nicotinamide adenine dinucleotide -> glycolate + 2 proton + Nicotinamide adenine dinucleotide - reduced  (cytoplasm)

2. Glyoxylate Oxidase
   glyoxylate + Water + Nicotinamide adenine dinucleotide -> 2 proton + Nicotinamide adenine dinucleotide - reduced + oxalate(2-)  (cytoplasm)
   Genes: 220668.9.peg.38

3. Glycolate dehydrogenase (NAD), EC 1.1.1.26
   glyoxylate + proton + Nicotinamide adenine dinucleotide - reduced -> glycolate + Nicotinamide adenine dinucleotide  (cytoplasm)
   Genes: 220668.9.peg.662

4. Glycolate Dehydrogenase (NADP), EC 1.1.1.79
   glyoxylate + proton + Nicotinamide adenine dinucleotide phosphate - reduced -> glycolate + Nicotinamide adenine dinucleotide phosphate  (cytoplasm)
   Genes: 220668.9.peg.662

5. Phosphoglycolate Phosphatase, EC 3.1.3.18
   2-phosphonatoglycolate(3-) + Water -> glycolate + hydrogenphosphate  (cytoplasm)
   Genes: 220668.9.peg.1629

6. L(+)-tartrate dehydratase, EC 4.2.1.32
   L-tartrate -> Water + Oxaloacetate  (cytoplasm)
   Genes: 220668.9.peg.923 and 220668.9.peg.924

7. tartronate semialdehyde reductase irreversible
   2-Hydroxy-3-oxopropanoate + proton + Nicotinamide adenine dinucleotide - reduced -> D-glycerate + Nicotinamide adenine dinucleotide  (cytoplasm)
   Genes: 220668.9.peg.2140

8. tartronate semialdehyde reductase, NADP, EC 1.1.1.60
   2-Hydroxy-3-oxopropanoate + proton + Nicotinamide adenine dinucleotide phosphate - reduced <-> D-glycerate + Nicotinamide adenine dinucleotide phosphate  (cytoplasm)
   Genes: 220668.9.peg.2140